Model Exported from COBRA Toolbox (hongzhonglu/yeast_GEM_multi_omics_analysis): Fructose and mannose metabolism
Organism: Saccharomyces cerevisiae S288C
8 reactions and 9 genes.

- D-mannose 1-phosphate + GTP + H+ => diphosphate + GDP-alpha-D-mannose in the cytoplasm. mannose-1-phosphate guanylyltransferase, encoded by PSA1.
- D-mannose 1-phosphate <=> D-mannose 6-phosphate in the cytoplasm. phosphomannomutase, encoded by SEC53.
- D-mannose 6-phosphate <=> D-fructose 6-phosphate in the cytoplasm. mannose-6-phosphate isomerase, encoded by PMI40. alternative MetaNetX ID MNXR124423 (PR #220)
- ATP + D-fructose 6-phosphate => ADP + beta-D-fructose 2,6-bisphosphate + H+ in the cytoplasm. 6-phosphofructo-2-kinase, encoded by PFK26 or PFK27.
- beta-D-fructose 2,6-bisphosphate + H2O => D-fructose 6-phosphate + phosphate in the cytoplasm. fructose-2,6-bisphosphate 2-phosphatase, encoded by YLR345W or FBP26.
- ATP + D-fructose 1-phosphate => ADP + D-fructose 1,6-bisphosphate + H+ in the cytoplasm. fructose-1-phosphate kinase, no gene assigned.
- ATP + beta-D-Fructose 6-phosphate => ADP + beta-D-fructose 2,6-bisphosphate + H+ in the cytoplasm. ATP:D-fructose-6-phosphate 2-phosphotransferase, encoded by YLR345W. added after new annotation (PR #142)
- ATP + D-glyceraldehyde => ADP + glyceraldehyde 3-phosphate + H+ in the cytoplasm. D-glyceraldehyde kinase, encoded by DAK1 or DAK2. New rxns from databases curation (PR #304)

Genes: PFK26, PFK27, YLR345W, FBP26, PSA1, PMI40, SEC53, DAK1, DAK2